Pathway: Ascorbate and aldarate metabolism - Nitratidesulfovibrio vulgaris DP4
KEGG pathway dvl00053
Organism: Nitratidesulfovibrio vulgaris DP4 (Prokaryotes > Bacteria > Thermodesulfobacteriota > Nitratidesulfovibrio)
Projected from a reference pathway through KEGG orthologs, so not all of it need apply to this organism.
Class: Metabolism > Carbohydrate metabolism

UDP-GlcA/GalA biosynthesis, UDP-Glc => UDP-GlcA => UDP-GalA (module M00999, complete in this genome):
1. UDP-glucose => UDP-glucuronate. UDP-glucose + H2O + 2 NAD+ <=> UDP-glucuronate + 2 NADH + 2 H+ (R00286, EC 1.1.1.22). Catalysed by UDPglucose 6-dehydrogenase: Dvul_1257.
2. UDP-glucuronate <=> UDP-D-galacturonate (R01385, EC 5.1.3.6). Catalysed by UDP-glucuronate 4-epimerase: Dvul_0038.

Further reactions:
- 5-Dehydro-4-deoxy-D-glucarate <=> 2-Hydroxy-3-oxopropanoate + Pyruvate. 5-Dehydro-4-deoxy-D-glucarate <=> Pyruvate + 2-Hydroxy-3-oxopropanoate (R02754, EC 4.1.2.20). Catalysed by 2-dehydro-3-deoxyglucarate aldolase: Dvul_2640.
- 2-Hydroxy-3-oxopropanoate + Pyruvate <=> 2-Dehydro-3-deoxy-D-glucarate (R03277, EC 4.1.2.20). Catalysed by 2-dehydro-3-deoxyglucarate aldolase: Dvul_2640.

Modules complete in this genome:
- UDP-GlcA/GalA biosynthesis, UDP-Glc => UDP-GlcA => UDP-GalA (M00999)
